Cardiolipin Biosynthesis CL(18:1(11Z)/18:0/22:6(4Z,7Z,10Z,13Z,16Z,19Z)/22:6(4Z,7Z,10Z,13Z,16Z,19Z)) (SMP0028538, PW029415)

Organism: Homo sapiens
Category: Metabolic

Summary
Cardiolipin (CL) is an important component of the inner mitochondrial membrane where it constitutes about 20% of the total lipid composition. It is essential for the optimal function of numerous enzymes that are involved in mitochondrial energy metabolism. (Wikipedia) Cardiolipin biosynthesis occurs mainly in the mitochondria, but there also exists an alternative synthesis route for CDP-diacylglycerol that takes place in the endoplasmic reticulum. This second route may supplement this pathway. All membrane-localized enzymes are coloured dark green in the image. First, dihydroxyacetone phosphate (or glycerone phosphate) from glycolysis is used by the cytosolic enzyme glycerol-3-phosphate dehydrogenase [NAD(+)] to synthesize sn-glycerol 3-phosphate. Second, the mitochondrial outer membrane enzyme glycerol-3-phosphate acyltransferase esterifies an acyl-group to the sn-1 position of sn-glycerol 3-phosphate to form 1-acyl-sn-glycerol 3-phosphate (lysophosphatidic acid or LPA). Third, the enzyme 1-acyl-sn-glycerol-3-phosphate acyltransferase converts LPA into phosphatidic acid (PA or 1,2-diacyl-sn-glycerol 3-phosphate) by esterifying an acyl-group to the sn-2 position of the glycerol backbone. PA is then transferred to the inner mitochondrial membrane to continue cardiolipin synthesis. Fourth, magnesium-dependent phosphatidate cytidylyltransferase catalyzes the conversion of PA into CDP-diacylglycerol. Fifth, CDP-diacylglycerol--glycerol-3-phosphate 3-phosphatidyltransferase synthesizes phosphatidylglycerophosphate (PGP). Sixth, phosphatidylglycerophosphatase and protein-tyrosine phosphatase dephosphorylates PGP to form phosphatidylglycerol (PG). Last, cardiolipin synthase catalyzes the synthesis of cardiolipin by transferring a phosphatidyl group from a second CDP-diacylglycerol to PG. It requires a divalent metal cation cofactor.

Proteins
Phosphatidate cytidylyltransferase 2 (CDS2, O95674); Cardiolipin synthase (CRLS1, Q9UJA2); CDP-diacylglycerol--glycerol-3-phosphate 3-phosphatidyltransferase, mitochondrial (PGS1, Q32NB8); Glycerol-3-phosphate acyltransferase 1, mitochondrial (GPAM, Q9HCL2); Glycerol-3-phosphate dehydrogenase [NAD(+)], cytoplasmic (GPD1, P21695); Phosphatidylglycerophosphatase and protein-tyrosine phosphatase 1 (PTPMT1, Q8WUK0); 1-acyl-sn-glycerol-3-phosphate acyltransferase epsilon (AGPAT5, Q9NUQ2)

Metabolites
CDP-DG(18:1(11Z)/18:0); CDP-DG(22:6(4Z,7Z,10Z,13Z,16Z,19Z)/22:6(4Z,7Z,10Z,13Z,16Z,19Z)); CL(18:1(11Z)/18:0/22:6(4Z,7Z,10Z,13Z,16Z,19Z)/22:6(4Z,7Z,10Z,13Z,16Z,19Z)); Coenzyme A; Cytidine monophosphate; Cytidine triphosphate; Dihydroxyacetone phosphate; Glycerol 3-phosphate; Hydrogen Ion; LPA(18:1(11Z)/0:0); NAD; NADH; PA(18:1(11Z)/18:0); PG(18:1(11Z)/18:0); PGP(18:1(11Z)/18:0); Phosphate; Pyrophosphate; Stearoyl-CoA; Water; cis-Vaccenoyl-CoA

Reactions
1. NADH + Dihydroxyacetone phosphate + Hydrogen Ion => NAD + Glycerol 3-phosphate; catalyst: Glycerol-3-phosphate dehydrogenase [NAD(+)], cytoplasmic (GPD1)
2. Glycerol 3-phosphate + cis-Vaccenoyl-CoA => Coenzyme A + LPA(18:1(11Z)/0:0); catalyst: Glycerol-3-phosphate acyltransferase 1, mitochondrial (GPAM)
3. Stearoyl-CoA + LPA(18:1(11Z)/0:0) => Coenzyme A + PA(18:1(11Z)/18:0); catalyst: 1-acyl-sn-glycerol-3-phosphate acyltransferase epsilon (AGPAT5)
4. Cytidine triphosphate + PA(18:1(11Z)/18:0) => CDP-DG(18:1(11Z)/18:0) + Pyrophosphate; catalyst: Phosphatidate cytidylyltransferase 2 (CDS2); EC 2.7.7.41
5. CDP-DG(18:1(11Z)/18:0) + Glycerol 3-phosphate => Cytidine monophosphate + PGP(18:1(11Z)/18:0); catalyst: CDP-diacylglycerol--glycerol-3-phosphate 3-phosphatidyltransferase, mitochondrial (PGS1); EC 2.7.8.5
6. Water + PGP(18:1(11Z)/18:0) => Phosphate + PG(18:1(11Z)/18:0); catalyst: Phosphatidylglycerophosphatase and protein-tyrosine phosphatase 1 (PTPMT1)
7. PG(18:1(11Z)/18:0) + CDP-DG(22:6(4Z,7Z,10Z,13Z,16Z,19Z)/22:6(4Z,7Z,10Z,13Z,16Z,19Z)) => Cytidine monophosphate + CL(18:1(11Z)/18:0/22:6(4Z,7Z,10Z,13Z,16Z,19Z)/22:6(4Z,7Z,10Z,13Z,16Z,19Z)); catalyst: Cardiolipin synthase (CRLS1)

Linked pathways
Glycolysis via Dihydroxyacetone phosphate

References
PMID 16678169, PMID 21173190, PMID 22409430, PMID 18238778, PMID 16460752, PMID 24549054, PMID 7772607, PMID 14702039, PMID 17974005